Cardiolipin Biosynthesis CL(18:3(6Z,9Z,12Z)/18:3(9Z,12Z,15Z)/22:0/22:1(13Z)) (SMP0082069, PW083085)

Organism: Arabidopsis thaliana
Category: Metabolite Pathway / Metabolic

Description:
Cardiolipin (CL) is an important component of the inner mitochondrial membrane, and it is essential for the optimal function of numerous enzymes that are involved in mitochondrial energy metabolism (Wikipedia). Cardiolipin biosynthesis occurs mainly in the mitochondria. All membrane-localized enzymes are coloured dark green in the image. First, dihydroxyacetone phosphate (or glycerone phosphate) from glycolysis is used by the chloroplastic enzyme glycerol-3-phosphate dehydrogenase [NAD(+)] to synthesize sn-glycerol 3-phosphate. Second, the mitochondrial enzyme glycerol-3-phosphate acyltransferase esterifies an acyl-group to the sn-1 position of sn-glycerol 3-phosphate to form 1-acyl-sn-glycerol 3-phosphate (lysophosphatidic acid or LPA). Third, the enzyme 1-acyl-sn-glycerol-3-phosphate acyltransferase converts LPA into phosphatidic acid (PA or 1,2-diacyl-sn-glycerol 3-phosphate) by esterifying an acyl-group to the sn-2 position of the glycerol backbone. PA is then transferred to the inner mitochondrial membrane to continue cardiolipin synthesis. Fourth, magnesium-dependent phosphatidate cytidylyltransferase catalyzes the conversion of PA into CDP-diacylglycerol. Fifth, CDP-diacylglycerol--glycerol-3-phosphate 3-phosphatidyltransferase synthesizes phosphatidylglycerophosphate (PGP). Sixth, phosphatidylglycerophosphatase and protein-tyrosine phosphatase dephosphorylates PGP to form phosphatidylglycerol (PG). Last, cardiolipin synthase catalyzes the synthesis of cardiolipin by transferring a phosphatidyl group from a second CDP-diacylglycerol to PG. It requires a divalent metal cation cofactor.

Steps:
1. NADH + Dihydroxyacetone phosphate + Hydrogen Ion => NAD + Glycerol 3-phosphate; catalyst: Glycerol-3-phosphate dehydrogenase [NAD(+)], chloroplastic (DHAPRD)
2. gamma-Linolenoyl-CoA + Glycerol 3-phosphate => Coenzyme A + LPA(18:3(6Z,9Z,12Z)/0:0); catalyst: glycerol-3-phosphate acyltransferase 1 (GPAT1)
3. alpha-Linolenoyl-CoA + LPA(18:3(6Z,9Z,12Z)/0:0) => Coenzyme A + PA(18:3(6Z,9Z,12Z)/18:3(9Z,12Z,15Z)); catalyst: 1-acyl-sn-glycerol-3-phosphate acyltransferase 3 (LPAT3)
4. Transport: PA(18:3(6Z,9Z,12Z)/18:3(9Z,12Z,15Z)) [Mitochondrial Outer Membrane] => PA(18:3(6Z,9Z,12Z)/18:3(9Z,12Z,15Z)) [Mitochondrial Inner Membrane]
5. Cytidine triphosphate + PA(18:3(6Z,9Z,12Z)/18:3(9Z,12Z,15Z)) => CDP-DG(18:3(6Z,9Z,12Z)/18:3(9Z,12Z,15Z)) + Pyrophosphate; catalyst: Phosphatidate cytidylyltransferase 1 (CDS1); EC 2.7.7.41
6. CDP-DG(18:3(6Z,9Z,12Z)/18:3(9Z,12Z,15Z)) + Glycerol 3-phosphate => Cytidine monophosphate + PGP(18:3(6Z,9Z,12Z)/18:3(9Z,12Z,15Z)); catalyst: CDP-diacylglycerol--glycerol-3-phosphate 3-phosphatidyltransferase 1, chloroplastic (PGP1); EC 2.7.8.5
7. Water + PGP(18:3(6Z,9Z,12Z)/18:3(9Z,12Z,15Z)) => PG(18:3(6Z,9Z,12Z)/18:3(9Z,12Z,15Z)) + Phosphate; catalyst: Putative dual specificity protein phosphatase DSP8 (AT2G35680)
8. PG(18:3(6Z,9Z,12Z)/18:3(9Z,12Z,15Z)) + CDP-DG(22:0/22:1(13Z)) => Cytidine monophosphate + CL(18:3(6Z,9Z,12Z)/18:3(9Z,12Z,15Z)/22:0/22:1(13Z)); catalyst: Cardiolipin synthase (CMP-forming), mitochondrial (CLS)

Linked pathways:
Glycolysis via Dihydroxyacetone phosphate

Proteins:
Cardiolipin synthase (CMP-forming), mitochondrial (CLS, Q93YW7); Phosphatidate cytidylyltransferase 1 (CDS1, O04928); 1-acyl-sn-glycerol-3-phosphate acyltransferase 3 (LPAT3, Q9SYC8); Putative dual specificity protein phosphatase DSP8 (AT2G35680, Q9ZQP1); glycerol-3-phosphate acyltransferase 1 (GPAT1, Q9SHJ5); CDP-diacylglycerol--glycerol-3-phosphate 3-phosphatidyltransferase 1, chloroplastic (PGP1, O80952); Glycerol-3-phosphate dehydrogenase [NAD(+)] 1, chloroplastic (DHAPRD, Q9SCX9)

Metabolites:
CDP-DG(18:3(6Z,9Z,12Z)/18:3(9Z,12Z,15Z)); CDP-DG(22:0/22:1(13Z)); CL(18:3(6Z,9Z,12Z)/18:3(9Z,12Z,15Z)/22:0/22:1(13Z)); Coenzyme A; Cytidine monophosphate; Cytidine triphosphate; Dihydroxyacetone phosphate; Glycerol 3-phosphate; Hydrogen Ion; LPA(18:3(6Z,9Z,12Z)/0:0); NAD; NADH; PA(18:3(6Z,9Z,12Z)/18:3(9Z,12Z,15Z)); PG(18:3(6Z,9Z,12Z)/18:3(9Z,12Z,15Z)); PGP(18:3(6Z,9Z,12Z)/18:3(9Z,12Z,15Z)); Phosphate; Pyrophosphate; Water; alpha-Linolenoyl-CoA; gamma-Linolenoyl-CoA

References:
PMID 22409430, PMID 22303259, PMID 9628582, PMID 27862469, PMID 14593172, PMID 12897259, PMID 11130712, PMID 14993207, PMID 9085581, PMID 12068104, PMID 10617197